One subsystem of bin62.mdl (vicru93/Community-scale-metabolic-modelling-in-AD), a genome-scale metabolic model of an organism or community that the file does not name: 7 reactions and 2 genes.
The model file names no subsystems; reactions are grouped by the subsystem or pathway that their identifiers have in BiGG, VMH, KEGG or MetaCyc, so a group may be only a fragment of its pathway.

- ATP + ACP + hexadecenoate → PPi + AMP + 2 H+ + Hexadecenoyl-ACP in the cytosol. acyl-[acyl-carrier-protein] synthetase  (n-C16:1) (EC 6.2.1.20), encoded by bin62.fa_assembly.RAST.CDS.44_mRNA and bin62.fa_assembly.RAST.CDS.44.
- Malonyl-acyl-carrierprotein- + Hexadecenoyl-ACP → 3-oxo-cis-vacc-11-enoyl-[acyl-carrier protein] + CO2 + ACP in the cytosol. 3-oxoacyl-[acyl-carrier-protein] synthase (n-C18:1) (EC 2.3.1.41), no gene assigned.
- ATP + ddca + ACP → PPi + AMP + H+ + Dodecanoyl-ACP in the cytosol. laurate-[acyl-carrier-protein] ligase (EC 6.2.1.20), encoded by bin62.fa_assembly.RAST.CDS.44_mRNA and bin62.fa_assembly.RAST.CDS.44.
- ATP + ACP + tetradecenoate → PPi + AMP + 2 H+ + Tetradecenoyl-ACP in the cytosol. acyl-[acyl-carrier-protein] synthetase  (n-C14:1) (EC 6.2.1.20), encoded by bin62.fa_assembly.RAST.CDS.44_mRNA and bin62.fa_assembly.RAST.CDS.44.
- NADPH + H+ + 3-oxo-cis-vacc-11-enoyl-[acyl-carrier protein] → NADP + (R)-3-hydroxy-cis-vacc-11-enoyl-[acyl-carrier protein] in the cytosol. 3-oxoacyl-[acyl-carrier-protein] reductase (n-C18:1) (EC 1.1.1.100), no gene assigned.
- (R)-3-hydroxy-cis-vacc-11-enoyl-[acyl-carrier protein] → trans-3-cis-11-vacceoyl-[acyl-carrier protein] + H2O in the cytosol. 3-hydroxyacyl-[acyl-carrier-protein] dehydratase (n-C18:1) (EC 4.2.1.61), no gene assigned.
- NADH + H+ + trans-3-cis-11-vacceoyl-[acyl-carrier protein] → NAD + Octadecenoyl-ACP in the cytosol. enoyl-[acyl-carrier-protein] reductase (NADH) (n-C18:1) (EC 1.3.1.9), no gene assigned.

Genes: bin62.fa_assembly.RAST.CDS.44_mRNA, bin62.fa_assembly.RAST.CDS.44

Subsystem: Cell Envelope Biosynthesis